MGYG000311145.gff (ParkinsonLab/ChickenGIT_modeling): genome-scale metabolic model of an organism or community that the file does not name
File MGYG000311145.xml in the GitHub repository ParkinsonLab/ChickenGIT_modeling.
gapseq version: 1.4.0; Sequence DB md5sum: 954ab58 (2024-11-06, Bacteria)

The model has 688 reactions, 727 metabolites and 86 genes. Metabolites by compartment: cytosol 650, extracellular space 77.

Subsystems (reactions, genes):
- Reactions with no subsystem: 340, 11
- Exchange and demand reactions: 78, 0
- L-tryptophan degradation V (side chain pathway): 46, 6
- ethanol degradation II: 43, 8
- heterolactic fermentation: 31, 10
- methylglyoxal degradation III: 26, 3
- aromatic biogenic amine degradation (bacteria): 24, 4
- Bifidobacterium shunt: 23, 7
- BIFIDOSHUNT2: 23, 7
- octane oxidation: 23, 4
- hypotaurine degradation: 23, 4
- limonene degradation IV (anaerobic): 23, 4
- tRNA charging: 20, 20
- glycolysis IV (plant cytosol): 19, 8
- pyruvate fermentation to ethanol I: 19, 5
- acetylene degradation: 19, 6
- ethanolamine utilization: 19, 6
- (S)-propane-1,2-diol degradation: 19, 6
- glycolysis III (from glucose): 18, 7
- glycolysis I (from glucose 6-phosphate): 18, 7
- glycolysis II (from fructose 6-phosphate): 18, 7
- pyruvate fermentation to ethanol III: 18, 4
- ethanol degradation I: 17, 4
- L-valine degradation II: 17, 4
- pyruvate fermentation to ethanol II: 17, 4
- 3-methylbutanol biosynthesis (engineered): 17, 4
- pyruvate fermentation to isobutanol (engineered): 17, 4
- butanol and isobutanol biosynthesis (engineered): 17, 4
- Calvin-Benson-Bassham cycle: 16, 5
- PWY-8440: 15, 2
- formaldehyde assimilation II (assimilatory RuMP Cycle): 13, 2
- pentose phosphate pathway (non-oxidative branch) II: 13, 2
- Entner-Doudoroff pathway III (semi-phosphorylative): 11, 3
- mandelate degradation I: 11, 2
- adenine and adenosine salvage I: 11, 1
- purine ribonucleosides degradation: 11, 1
- inosine 5'-phosphate degradation: 11, 1
- guanosine nucleotides degradation III: 11, 1
- adenine and adenosine salvage III: 11, 1
- adenine and adenosine salvage V: 11, 1
- guanine and guanosine salvage: 11, 1
- salinosporamide A biosynthesis: 11, 1
- fluoroacetate and fluorothreonine biosynthesis: 11, 1
- purine deoxyribonucleosides degradation I: 11, 1
- adenosine nucleotides degradation II: 11, 1
- xanthine and xanthosine salvage: 11, 1
- gluconeogenesis I: 10, 6
- m-cresol degradation: 10, 3
- 2,5-xylenol and 3,5-xylenol degradation: 10, 3
- PEPTIDOGLYCANSYN-PWY2: 9, 7
- pentose phosphate pathway (non-oxidative branch): 9, 1
- pentose phosphate pathway (partial): 9, 1
- 1,3-dimethylbenzene degradation to 3-methylbenzoate: 8, 3
- 1,4-dimethylbenzene degradation to 4-methylbenzoate: 8, 3
- 3-chlorotoluene degradation II: 8, 3
- toluene degradation to benzoate: 8, 3
- reductive glycine pathway of autotrophic CO2 fixation: 6, 2
- D-phenylglycine degradation: 6, 2
- ethylene glycol degradation: 6, 2
- L-asparagine biosynthesis III (tRNA-dependent): 5, 3
- UDP-N-acetylmuramoyl-pentapeptide biosynthesis II (lysine-containing): 5, 5
- UDP-N-acetylmuramoyl-pentapeptide biosynthesis I (meso-diaminopimelate containing): 5, 5
- pyruvate fermentation to butanol I: 5, 2
- 4-nitrotoluene degradation I: 5, 3
- p-cymene degradation to p-cumate: 5, 3
- (-)-dehydrodiconiferyl alcohol degradation: 5, 3
- pinoresinol degradation: 5, 1
- peptidoglycan maturation (meso-diaminopimelate containing): 5, 2
- (S)-lactate fermentation to propanoate, acetate and hydrogen: 4, 3
- UDP-N-acetylmuramoyl-pentapeptide biosynthesis III (meso-diaminopimelate containing): 4, 4
- 4-aminobutanoate degradation III: 4, 1
- ethylene glycol biosynthesis (engineered): 4, 2
- erythritol biosynthesis I: 4, 2
- L-lysine degradation I: 4, 4
- L-lysine degradation X: 4, 4
- sedoheptulose bisphosphate bypass: 4, 1
- 1,3-propanediol biosynthesis (engineered): 4, 1
- L-lactaldehyde degradation (anaerobic): 4, 1
- FUCDEGRA-NP: 4, 1
- 4-nitrophenol degradation I: 4, 1
- 4-hydroxyacetophenone degradation: 4, 1
- BAI-PWY: 4, 2
- pyrimidine deoxyribonucleotides de novo biosynthesis II: 4, 1
- adenosine deoxyribonucleotides de novo biosynthesis II: 4, 1
- guanosine deoxyribonucleotides de novo biosynthesis II: 4, 1
- arsenate detoxification I: 3, 3
- reductive monocarboxylic acid cycle: 3, 1
- purine nucleobases degradation II (anaerobic): 3, 2
- lactate fermentation to acetate, CO2 and hydrogen (Desulfovibrionales): 3, 2
- acetate conversion to acetyl-CoA: 3, 0
- L-isoleucine biosynthesis V: 3, 0
- cis-genanyl-CoA degradation: 3, 0
- PWY-8328: 3, 0
- glutaminyl-tRNAgln biosynthesis via transamidation: 3, 1
- ppGpp biosynthesis: 3, 1
- formaldehyde assimilation I (serine pathway): 3, 2
- myo-inositol degradation I: 3, 1
- beta-alanine degradation II: 3, 1
- acrylate degradation: 3, 1
- propanoyl-CoA degradation II: 3, 1
- CMP-legionaminate biosynthesis I: 3, 2
- UDP-N-acetyl-D-glucosamine biosynthesis I: 3, 2
- putrescine degradation I: 3, 4
- putrescine degradation IV: 3, 4
- putrescine degradation V: 3, 4
- 2,4-dinitrotoluene degradation: 3, 1
- L-valine degradation I: 3, 1
- pyrimidine deoxyribonucleosides degradation: 3, 1
- 1,4-dichlorobenzene degradation: 3, 1
- gamma-hexachlorocyclohexane degradation: 3, 1
- resorcinol degradation: 3, 1
- pentachlorophenol degradation: 3, 1
- 4-nitrophenol degradation II: 3, 1
- 4-sulfocatechol degradation: 3, 1
- 3,5-dichlorocatechol degradation: 3, 1
- 4-chlorocatechol degradation: 3, 1
- 3-chlorocatechol degradation I (ortho): 3, 1
- 4,5-dichlorocatechol degradation: 3, 1
- 3,4,6-trichlorocatechol degradation: 3, 1
- chlorosalicylate degradation: 3, 1
- 2,4,6-trichlorophenol degradation: 3, 1
- 3-chlorocatechol degradation II (ortho): 3, 1
- 2,4,5-trichlorophenoxyacetate degradation: 3, 1
- 4-aminophenol degradation: 3, 1
- gamma-resorcylate degradation II: 3, 1
- gamma-resorcylate degradation I: 3, 1
- arsenate detoxification III (mycothiol): 2, 2
- oleandomycin activation/inactivation: 2, 1
- arsenate detoxification II: 2, 2
- molybdenum cofactor biosynthesis: 2, 3
- roxarsone degradation I: 2, 2
- PI-ABC-TRANS: 2, 2
- adenosine ribonucleotides de novo biosynthesis: 2, 1
- L-methionine degradation I (to L-homocysteine): 2, 1
- S-adenosyl-L-methionine cycle II: 2, 1
- S-adenosyl-L-methionine salvage I: 2, 1
- S-adenosyl-L-methionine biosynthesis: 2, 1
- PWY-6151-GS: 2, 1
- L-lactaldehyde degradation (aerobic): 2, 1
- lactate biosynthesis (archaea): 2, 1
- L-rhamnose degradation II: 2, 1
- L-lysine fermentation to acetate and butanoate: 2, 2
- gallate degradation III (anaerobic): 2, 2
- acetate and ATP formation from acetyl-CoA I: 2, 2
- pyruvate fermentation to acetate II: 2, 2
- ammonia assimilation cycle III: 2, 0
- L-glutamine degradation I: 2, 0
- L-glutamate biosynthesis I: 2, 0
- peptidoglycan recycling I: 2, 2
- 1,2-dichloroethane degradation: 2, 2
- L-carnitine degradation III: 2, 2
- 4-hydroxyphenylacetate degradation: 2, 1
- L-threonine degradation I: 2, 2
- pyrimidine ribonucleosides salvage II: 2, 1
- pyrimidine ribonucleosides salvage III: 2, 1
- 4-hydroxymandelate degradation: 2, 0
- D-arabinose degradation I: 2, 1
- glycerol degradation III: 2, 2
- glycine betaine biosynthesis I (Gram-negative bacteria): 2, 1
- choline degradation I: 2, 1
- glycine betaine biosynthesis II (Gram-positive bacteria): 2, 1
- 1,2-propanediol biosynthesis from lactate (engineered): 2, 1
- 4-nitrotoluene degradation II: 2, 1
- 4-chloronitrobenzene degradation: 2, 1
- 2-amino-3-carboxymuconate semialdehyde degradation to 2-hydroxypentadienoate: 2, 1
- 2-aminophenol degradation: 2, 1
- 4-toluenesulfonate degradation I: 2, 1
- 4-coumarate degradation (anaerobic): 2, 1
- vanillin and vanillate degradation I: 2, 1
- vanillin and vanillate degradation II: 2, 1
- 4-coumarate degradation (aerobic): 2, 1
- trans-caffeate degradation (aerobic): 2, 1
- bile acid 7alpha-dehydroxylation: 2, 1
- L-alanine biosynthesis III: 2, 2
- molybdopterin biosynthesis: 2, 2
- thiazole component of thiamine diphosphate biosynthesis II: 2, 2
- thiazole component of thiamine diphosphate biosynthesis I: 2, 2
- [2Fe-2S] iron-sulfur cluster biosynthesis: 2, 2
- tRNA-uridine 2-thiolation and selenation (bacteria): 2, 2
- bis(guanylyl molybdopterin) cofactor sulfurylation: 2, 2
- cytidylyl molybdenum cofactor sulfurylation: 2, 2
- THIAZOLE-SYN-GS1: 2, 2
- bile acid 7beta-dehydroxylation: 2, 1
- PWY2B4Q-9: 1, 1
- pyrimidine deoxyribonucleotides de novo biosynthesis III: 1, 1
- UTP and CTP dephosphorylation II: 1, 1
- pyrimidine deoxyribonucleotides de novo biosynthesis I: 1, 1
- UTP and CTP dephosphorylation I: 1, 1
- pyrimidine deoxyribonucleotides biosynthesis from CTP: 1, 1
- poly(ribitol phosphate) wall teichoic acid biosynthesis I (B. subtilis): 1, 1
- poly(ribitol phosphate) wall teichoic acid biosynthesis II (S. aureus): 1, 1
- poly(3-O-beta-D-glucopyranosyl-N-acetylgalactosamine 1-phosphate) wall teichoic acid biosynthesis: 1, 1
- ATP biosynthesis: 1, 1
- PWY-8421: 1, 1
- PWY-8422: 1, 1
- PWY-8423: 1, 1
- poly(glycerol phosphate) wall teichoic acid biosynthesis: 1, 1
- EXC-STARCH-N27: 1, 1
- NA-F0F1ATPSYN: 1, 1
- methylglyoxal degradation VII: 1, 1
- sulfoacetaldehyde degradation I: 1, 1
- sulfolactate degradation II: 1, 1
- trans-4-hydroxy-L-proline degradation II: 1, 2
- L-arabinose degradation III: 1, 2
- D-galacturonate degradation II: 1, 2
- D-galactarate degradation II: 1, 2
- D-glucarate degradation II: 1, 2
- D-glucuronate degradation II: 1, 2
- L-lyxonate degradation: 1, 2
- D-xylose degradation V: 1, 2
- oxalate degradation IV: 1, 1
- purine nucleobases degradation I (anaerobic): 1, 1
- glycine degradation (Stickland reaction): 1, 1
- glycine biosynthesis III: 1, 2
- formaldehyde oxidation IV (thiol-independent): 1, 1
- 4-aminobutanoate degradation I: 1, 1
- N-methylpyrrolidone degradation: 1, 1
- TCA cycle IV (2-oxoglutarate decarboxylase): 1, 1
- nicotine degradation I (pyridine pathway): 1, 1
- 4-aminobutanoate degradation II: 1, 1
- nicotine degradation II (pyrrolidine pathway): 1, 1
- 3-hydroxypropanoate cycle: 1, 1
- glyoxylate assimilation: 1, 1
- reductive acetyl coenzyme A pathway I (homoacetogenic bacteria): 1, 1
- formate assimilation into 5,10-methylenetetrahydrofolate: 1, 1
- folate polyglutamylation: 1, 1
- folate transformations I: 1, 1
- LWP-GS: 1, 1
- aminopropanol phosphate biosynthesis II: 1, 2
- L-threonine degradation III (to methylglyoxal): 1, 2
- L-threonine degradation II: 1, 2
- photorespiration II: 1, 1
- purine deoxyribonucleosides salvage: 1, 1
- pyridoxal 5'-phosphate biosynthesis I: 1, 1
- chitin derivatives degradation: 1, 1
- L-lysine degradation IV: 1, 1
- phenylethylamine degradation I: 1, 1
- L-phenylalanine degradation II (anaerobic): 1, 1
- phenylethylamine degradation II: 1, 1
- styrene degradation: 1, 1
- phenylethanol degradation: 1, 1
- TYR-DEG-4HPAC: 1, 1
- catechol degradation to 2-hydroxypentadienoate II: 1, 1
- protocatechuate degradation III (para-cleavage pathway): 1, 1
- 4-amino-3-hydroxybenzoate degradation: 1, 1
- 2,3-dihydroxybenzoate degradation: 1, 1
- naphthalene degradation (aerobic): 1, 1
- carbaryl degradation: 1, 1
- L-arginine degradation VIII (arginine oxidase pathway): 1, 1
- L-arginine degradation IX (arginine:pyruvate transaminase pathway): 1, 1
- protocatechuate degradation I (meta-cleavage pathway): 1, 1
- L-arginine degradation II (AST pathway): 1, 1
- cyclohexanol degradation: 1, 1
- nylon-6 oligomer degradation: 1, 1
- sulfoacetaldehyde degradation II: 1, 1
- pyruvate fermentation to butanoate: 1, 0
- reductive TCA cycle I: 1, 0
- incomplete reductive TCA cycle: 1, 0
- reductive TCA cycle II: 1, 0
- pyruvate fermentation to acetone: 1, 0
- pyruvate fermentation to hexanol (engineered): 1, 0
- isopropanol biosynthesis (engineered): 1, 0
- PWY-8189: 1, 0
- PWY-8275: 1, 0
- PYR-ACCOA-FROX: 1, 0
- L-selenocysteine biosynthesis I (bacteria): 1, 1
- queuosine biosynthesis: 1, 1
- queuosine biosynthesis III (queuosine salvage): 1, 1
- acyl-[acyl-carrier protein] thioesterase pathway: 1, 1
- palmitoleate biosynthesis II (plants and bacteria): 1, 1
- palmitate biosynthesis II (type II fatty acid synthase): 1, 1
- cis-vaccenate biosynthesis: 1, 1
- stearate biosynthesis II (bacteria and plants): 1, 1
- palmitate biosynthesis I (type I fatty acid synthase): 1, 1
- palmitoleate biosynthesis I (from (5Z)-dodec-5-enoate): 1, 1
- bacterial bioluminescence: 1, 1
- mycobacterial sulfolipid biosynthesis: 1, 1
- anteiso-branched-chain fatty acid biosynthesis: 1, 1
- odd iso-branched-chain fatty acid biosynthesis: 1, 1
- even iso-branched-chain fatty acid biosynthesis: 1, 1
- PWY-8279: 1, 1
- stearate biosynthesis IV: 1, 1
- tetrapyrrole biosynthesis I (from glutamate): 1, 1
- pyruvate fermentation to (R)-acetoin I: 1, 1

Biomass reaction Bacterial Gram-positive biomass reaction: 36.5027 H2O + 41.3099 ATP + 0.131708 L-Methionine + 0.0051655 S-Adenosyl-L-methionine + 0.0051655 NAD + 0.0051655 CoA + 0.302882 L-Glutamine + 0.302882 L-Glutamate + 0.0051655 NADP + 0.310489 L-Alanine + 0.475006 Glycine + 0.065235 GTP + 0.0401912 CTP + 0.0434227 UTP + 0.0051655 Tetrahydrofolate + 0.0051655 10-Formyltetrahydrofolate + 0.0142772 dATP + 0.216819 L-Threonine + 0.0277901 dGTP + 0.37563 L-Lysine + 0.0051655 TPP + 0.00729445 Mn2+ + 0.00729445 Zn2+ + 0.00729445 Co2+ + 0.00729445 fe3 + 0.00729445 Ca2+ + 0.00729445 Cu2+ + 0.00729445 Fe2+ + 0.128855 L-Tyrosine + 0.224427 L-Arginine + 0.172124 L-Aspartate + 0.172124 L-Asparagine + 0.0660919 L-Cysteine + 0.0950963 L-Histidine + 0.313818 L-Isoleucine + 0.403208 L-Leucine + 0.204457 L-Phenylalanine + 0.186864 L-Proline + 0.25153 L-Serine + 0.063239 L-Tryptophan + 0.357086 L-Valine + 0.0051655 ACP + 0.00729445 K+ + 0.00729445 Mg + 0.0277901 dCTP + 0.0142772 TTP + 0.00729445 Sulfate + 0.00729445 Cl- + 0.0051655 GSH + 0.0051655 FAD + 0.0051655 Putrescine + 0.0051655 Spermidine + 0.0051655 5-Methyltetrahydrofolate + 0.0051655 Pyridoxal phosphate + 0.0051655 Riboflavin + 0.0051655 Heme + 0.0051655 Calomide + 0.0051655 Siroheme + 0.00868943 Phosphatidylglycerol dioctadecanoyl + 0.00868943 Stearoylcardiolipin (B. subtilis) + 0.00868943 Diisoheptadecanoylphosphatidylglycerol + 0.00868943 Isoheptadecanoylcardiolipin (B. subtilis) + 0.00868943 Dianteisoheptadecanoylphosphatidylglycerol + 0.00868943 Anteisoheptadecanoylcardiolipin (B. subtilis) + 0.00868943 phosphatidylethanolamine dioctadecanoyl + 0.00868943 Dianteisoheptadecanoylphosphatidylethanolamine + 0.00868943 Diisoheptadecanoylphosphatidylethanolamine + 0.00189232 Bactoprenyl diphosphate + 0.00189232 tcam + 0.00189232 Peptidoglycan polymer (n subunits) + 0.00189232 glycerol teichoic acid (n=45), linked, unsubstituted + 0.00189232 glycerol teichoic acid (n=45), linked, D-ala substituted + 0.00189232 glycerol teichoic acid (n=45), linked, glucose substituted + 0.00189232 Stearoyllipoteichoic acid (n=24), linked, unsubstituted + 0.00189232 Isoheptadecanoyllipoteichoic acid (n=24), linked, unsubstituted + 0.00189232 Anteisoheptadecanoyllipoteichoic acid (n=24), linked, unsubstituted + 0.00189232 Stearoyllipoteichoic acid (n=24), linked, glucose substituted + 0.00189232 Isoheptadecanoyllipoteichoic acid (n=24), linked, glucose substituted + 0.00189232 Anteisoheptadecanoyllipoteichoic acid (n=24), linked, glucose substituted + 0.00189232 Stearoyllipoteichoic acid (n=24), linked, N-acetyl-D-glucosamine + 0.00189232 Isoheptadecanoyllipoteichoic acid (n=24), linked, N-acetyl-D-glucosamine + 0.00189232 Anteisoheptadecanoyllipoteichoic acid (n=24), linked, N-acetyl-D-glucosamine + 0.00189232 Stearoyllipoteichoic acid (n=24), linked, D-alanine substituted + 0.00189232 Isoheptadecanoyllipoteichoic acid (n=24), linked, D-alanine substituted + 0.00189232 Anteisoheptadecanoyllipoteichoic acid (n=24), linked, D-alanine substituted => 41.257 ADP + 41.2497 Phosphate + 41.257 H+ + 0.285899 PPi + 0.0051655 apo-ACP + 0.0051655 Dimethylbenzimidazole + 0.0051655 Cobinamide + 0.00756929 Peptidoglycan polymer (n-1 subunits) + Biomass